One subsystem of Model Exported from COBRA Toolbox (emilpaulitz/PCM), a genome-scale metabolic model of an organism or community that the file does not name: 5926 reactions and 125 genes (part 88 of 223).

reaction | equation | compartment | EC | gene rule | PMID
photosystem II | 2 H2O, water [chloroplast] + 4 H+, proton [chloroplast] + 4 Photon [chloroplast] + 2 Plastoquinone-9 [chloroplast] + 0.00847227 prot_G00024 [chloroplast] + 0.00585607 prot_G00137 [chloroplast] + 0.00852701 prot_G00232 [chloroplast] + 0.0043989 prot_G00284 [chloroplast] + 0.00411388 prot_G00503 [chloroplast] + 0.00354605 prot_G00579 [chloroplast] + 0.0105973 prot_G00800 [chloroplast] + 0.00334461 prot_G00816 [chloroplast] + 0.00721216 prot_G01079 [chloroplast] + 0.0033811 prot_G01664 [chloroplast] + 0.0118793 prot_G01761 [chloroplast] + 0.0167511 prot_G01767 [chloroplast] + 0.014829 prot_G01779 [chloroplast] + 0.0144323 prot_P56761 [chloroplast] + 0.00342562 prot_P56779 [chloroplast] + 0.00150243 prot_P56781 [chloroplast] + 0.0025454 prot_P56782 [chloroplast] + 0.00239724 prot_P56790 [chloroplast] + 0.00163125 prot_P60129 [chloroplast] + 0.00139477 prot_P61839 [chloroplast] + 0.00161446 prot_P62095 [chloroplast] + 0.00152104 prot_P62100 [chloroplast] + 0.00138054 prot_P62109 [chloroplast] + 0.00172321 prot_P62113 [chloroplast] => O2, oxygen [chloroplast] + 4 H+, proton [thylakoidLumen] + 2 Plastoquinol-9 [chloroplast] | several | 1.10.3.9 | ATTanz_1_CG10430 and ATTanz_1_CG11260 and ATTanz_1_CG11350 and ATTanz_1_CG12230 and ATTanz_1_1G15490 and ATTanz_1_1G42390 and ATTanz_1_1G59910 and ATTanz_1_1G70640 and ATTanz_1_2G14190 and ATTanz_1_2G29960 and ATTanz_1_3G30260 and ATTanz_1_3G46540 and ATTanz_1_4G28350 and AtCg00070 and AtCg00080 and AtCg00220 and AtCg00270 and AtCg00300 and AtCg00550 and AtCg00560 and AtCg00570 and AtCg00580 and AtCg00690 and AtCg00700 | -
photosystem II | 2 H2O, water [chloroplast] + 4 H+, proton [chloroplast] + 4 Photon [chloroplast] + 2 Plastoquinone-9 [chloroplast] + 0.00847227 prot_G00024 [chloroplast] + 0.00585607 prot_G00137 [chloroplast] + 0.00852701 prot_G00232 [chloroplast] + 0.0043989 prot_G00284 [chloroplast] + 0.00411388 prot_G00503 [chloroplast] + 0.00354605 prot_G00579 [chloroplast] + 0.0105973 prot_G00800 [chloroplast] + 0.00334461 prot_G00816 [chloroplast] + 0.00721216 prot_G01079 [chloroplast] + 0.0170967 prot_G01673 [chloroplast] + 0.0118793 prot_G01761 [chloroplast] + 0.0033811 prot_G01765 [chloroplast] + 0.014829 prot_G01779 [chloroplast] + 0.0144323 prot_P56761 [chloroplast] + 0.00342562 prot_P56779 [chloroplast] + 0.00150243 prot_P56781 [chloroplast] + 0.0025454 prot_P56782 [chloroplast] + 0.00239724 prot_P56790 [chloroplast] + 0.00163125 prot_P60129 [chloroplast] + 0.00139477 prot_P61839 [chloroplast] + 0.00161446 prot_P62095 [chloroplast] + 0.00152104 prot_P62100 [chloroplast] + 0.00138054 prot_P62109 [chloroplast] + 0.00172321 prot_P62113 [chloroplast] => O2, oxygen [chloroplast] + 4 H+, proton [thylakoidLumen] + 2 Plastoquinol-9 [chloroplast] | several | 1.10.3.9 | ATTanz_1_CG10430 and ATTanz_1_CG11250 and ATTanz_1_CG11360 and ATTanz_1_CG12230 and ATTanz_1_1G15490 and ATTanz_1_1G42390 and ATTanz_1_1G59910 and ATTanz_1_1G70640 and ATTanz_1_2G14190 and ATTanz_1_2G29960 and ATTanz_1_3G30260 and ATTanz_1_3G46540 and ATTanz_1_4G28350 and AtCg00070 and AtCg00080 and AtCg00220 and AtCg00270 and AtCg00300 and AtCg00550 and AtCg00560 and AtCg00570 and AtCg00580 and AtCg00690 and AtCg00700 | -
photosystem II | 2 H2O, water [chloroplast] + 4 H+, proton [chloroplast] + 4 Photon [chloroplast] + 2 Plastoquinone-9 [chloroplast] + 0.00847227 prot_G00024 [chloroplast] + 0.00585607 prot_G00137 [chloroplast] + 0.00852701 prot_G00232 [chloroplast] + 0.0043989 prot_G00284 [chloroplast] + 0.00411388 prot_G00503 [chloroplast] + 0.00354605 prot_G00579 [chloroplast] + 0.0105973 prot_G00800 [chloroplast] + 0.00334461 prot_G00816 [chloroplast] + 0.00721216 prot_G01079 [chloroplast] + 0.0170967 prot_G01731 [chloroplast] + 0.0033811 prot_G01740 [chloroplast] + 0.0118793 prot_G01761 [chloroplast] + 0.014829 prot_G01779 [chloroplast] + 0.0144323 prot_P56761 [chloroplast] + 0.00342562 prot_P56779 [chloroplast] + 0.00150243 prot_P56781 [chloroplast] + 0.0025454 prot_P56782 [chloroplast] + 0.00239724 prot_P56790 [chloroplast] + 0.00163125 prot_P60129 [chloroplast] + 0.00139477 prot_P61839 [chloroplast] + 0.00161446 prot_P62095 [chloroplast] + 0.00152104 prot_P62100 [chloroplast] + 0.00138054 prot_P62109 [chloroplast] + 0.00172321 prot_P62113 [chloroplast] => O2, oxygen [chloroplast] + 4 H+, proton [thylakoidLumen] + 2 Plastoquinol-9 [chloroplast] | several | 1.10.3.9 | ATTanz_1_CG10430 and ATTanz_1_CG11160 and ATTanz_1_CG11450 and ATTanz_1_CG12230 and ATTanz_1_1G15490 and ATTanz_1_1G42390 and ATTanz_1_1G59910 and ATTanz_1_1G70640 and ATTanz_1_2G14190 and ATTanz_1_2G29960 and ATTanz_1_3G30260 and ATTanz_1_3G46540 and ATTanz_1_4G28350 and AtCg00070 and AtCg00080 and AtCg00220 and AtCg00270 and AtCg00300 and AtCg00550 and AtCg00560 and AtCg00570 and AtCg00580 and AtCg00690 and AtCg00700 | -
photosystem II | 2 H2O, water [chloroplast] + 4 H+, proton [chloroplast] + 4 Photon [chloroplast] + 2 Plastoquinone-9 [chloroplast] + 0.00847227 prot_G00024 [chloroplast] + 0.00585607 prot_G00137 [chloroplast] + 0.00852701 prot_G00232 [chloroplast] + 0.0043989 prot_G00284 [chloroplast] + 0.00411388 prot_G00503 [chloroplast] + 0.00354605 prot_G00579 [chloroplast] + 0.00334461 prot_G00816 [chloroplast] + 0.00721216 prot_G01079 [chloroplast] + 0.0106338 prot_G01365 [chloroplast] + 0.0118793 prot_G01589 [chloroplast] + 0.0266649 prot_G01698 [chloroplast] + 0.0170967 prot_G01731 [chloroplast] + 0.0033811 prot_G01765 [chloroplast] + 0.0144323 prot_P56761 [chloroplast] + 0.00342562 prot_P56779 [chloroplast] + 0.00150243 prot_P56781 [chloroplast] + 0.0025454 prot_P56782 [chloroplast] + 0.00239724 prot_P56790 [chloroplast] + 0.00163125 prot_P60129 [chloroplast] + 0.00139477 prot_P61839 [chloroplast] + 0.00161446 prot_P62095 [chloroplast] + 0.00152104 prot_P62100 [chloroplast] + 0.00138054 prot_P62109 [chloroplast] + 0.00172321 prot_P62113 [chloroplast] => O2, oxygen [chloroplast] + 4 H+, proton [thylakoidLumen] + 2 Plastoquinol-9 [chloroplast] | several | 1.10.3.9 | ATTanz_1_CG10300 and ATTanz_1_CG10540 and ATTanz_1_CG11360 and ATTanz_1_CG11450 and ATTanz_1_1G15490 and ATTanz_1_1G42390 and ATTanz_1_1G59910 and ATTanz_1_1G70640 and ATTanz_1_2G14190 and ATTanz_1_2G29960 and ATTanz_1_3G30260 and ATTanz_1_4G28350 and ATTanz_1_5G66040 and AtCg00070 and AtCg00080 and AtCg00220 and AtCg00270 and AtCg00300 and AtCg00550 and AtCg00560 and AtCg00570 and AtCg00580 and AtCg00690 and AtCg00700 | -
photosystem II | 2 H2O, water [chloroplast] + 4 H+, proton [chloroplast] + 4 Photon [chloroplast] + 2 Plastoquinone-9 [chloroplast] + 0.00847227 prot_G00024 [chloroplast] + 0.00585607 prot_G00137 [chloroplast] + 0.00852701 prot_G00232 [chloroplast] + 0.0043989 prot_G00284 [chloroplast] + 0.00411388 prot_G00503 [chloroplast] + 0.00354605 prot_G00579 [chloroplast] + 0.0105973 prot_G00800 [chloroplast] + 0.00334461 prot_G00816 [chloroplast] + 0.00721216 prot_G01079 [chloroplast] + 0.0170967 prot_G01717 [chloroplast] + 0.0033811 prot_G01722 [chloroplast] + 0.0118793 prot_G01761 [chloroplast] + 0.014829 prot_G01779 [chloroplast] + 0.0144323 prot_P56761 [chloroplast] + 0.00342562 prot_P56779 [chloroplast] + 0.00150243 prot_P56781 [chloroplast] + 0.0025454 prot_P56782 [chloroplast] + 0.00239724 prot_P56790 [chloroplast] + 0.00163125 prot_P60129 [chloroplast] + 0.00139477 prot_P61839 [chloroplast] + 0.00161446 prot_P62095 [chloroplast] + 0.00152104 prot_P62100 [chloroplast] + 0.00138054 prot_P62109 [chloroplast] + 0.00172321 prot_P62113 [chloroplast] => O2, oxygen [chloroplast] + 4 H+, proton [thylakoidLumen] + 2 Plastoquinol-9 [chloroplast] | several | 1.10.3.9 | ATTanz_1_CG10430 and ATTanz_1_CG11150 and ATTanz_1_CG11460 and ATTanz_1_CG12230 and ATTanz_1_1G15490 and ATTanz_1_1G42390 and ATTanz_1_1G59910 and ATTanz_1_1G70640 and ATTanz_1_2G14190 and ATTanz_1_2G29960 and ATTanz_1_3G30260 and ATTanz_1_3G46540 and ATTanz_1_4G28350 and AtCg00070 and AtCg00080 and AtCg00220 and AtCg00270 and AtCg00300 and AtCg00550 and AtCg00560 and AtCg00570 and AtCg00580 and AtCg00690 and AtCg00700 | -
photosystem II | 2 H2O, water [chloroplast] + 4 H+, proton [chloroplast] + 4 Photon [chloroplast] + 2 Plastoquinone-9 [chloroplast] + 0.00847227 prot_G00024 [chloroplast] + 0.00585607 prot_G00137 [chloroplast] + 0.00852701 prot_G00232 [chloroplast] + 0.0043989 prot_G00284 [chloroplast] + 0.00411388 prot_G00503 [chloroplast] + 0.00354605 prot_G00579 [chloroplast] + 0.0105973 prot_G00800 [chloroplast] + 0.00334461 prot_G00816 [chloroplast] + 0.00721216 prot_G01079 [chloroplast] + 0.0033811 prot_G01636 [chloroplast] + 0.0266649 prot_G01698 [chloroplast] + 0.0170967 prot_G01731 [chloroplast] + 0.0118793 prot_G01761 [chloroplast] + 0.0144323 prot_P56761 [chloroplast] + 0.00342562 prot_P56779 [chloroplast] + 0.00150243 prot_P56781 [chloroplast] + 0.0025454 prot_P56782 [chloroplast] + 0.00239724 prot_P56790 [chloroplast] + 0.00163125 prot_P60129 [chloroplast] + 0.00139477 prot_P61839 [chloroplast] + 0.00161446 prot_P62095 [chloroplast] + 0.00152104 prot_P62100 [chloroplast] + 0.00138054 prot_P62109 [chloroplast] + 0.00172321 prot_P62113 [chloroplast] => O2, oxygen [chloroplast] + 4 H+, proton [thylakoidLumen] + 2 Plastoquinol-9 [chloroplast] | several | 1.10.3.9 | ATTanz_1_CG10540 and ATTanz_1_CG11040 and ATTanz_1_CG11450 and ATTanz_1_CG12230 and ATTanz_1_1G15490 and ATTanz_1_1G42390 and ATTanz_1_1G59910 and ATTanz_1_1G70640 and ATTanz_1_2G14190 and ATTanz_1_2G29960 and ATTanz_1_3G30260 and ATTanz_1_3G46540 and ATTanz_1_4G28350 and AtCg00070 and AtCg00080 and AtCg00220 and AtCg00270 and AtCg00300 and AtCg00550 and AtCg00560 and AtCg00570 and AtCg00580 and AtCg00690 and AtCg00700 | -
photosystem II | 2 H2O, water [chloroplast] + 4 H+, proton [chloroplast] + 4 Photon [chloroplast] + 2 Plastoquinone-9 [chloroplast] + 0.00847227 prot_G00024 [chloroplast] + 0.00585607 prot_G00137 [chloroplast] + 0.00852701 prot_G00232 [chloroplast] + 0.0043989 prot_G00284 [chloroplast] + 0.00411388 prot_G00503 [chloroplast] + 0.00354605 prot_G00579 [chloroplast] + 0.0105973 prot_G00800 [chloroplast] + 0.00334461 prot_G00816 [chloroplast] + 0.00721216 prot_G01079 [chloroplast] + 0.0170967 prot_G01601 [chloroplast] + 0.0266649 prot_G01698 [chloroplast] + 0.0033811 prot_G01722 [chloroplast] + 0.0118793 prot_G01761 [chloroplast] + 0.0144323 prot_P56761 [chloroplast] + 0.00342562 prot_P56779 [chloroplast] + 0.00150243 prot_P56781 [chloroplast] + 0.0025454 prot_P56782 [chloroplast] + 0.00239724 prot_P56790 [chloroplast] + 0.00163125 prot_P60129 [chloroplast] + 0.00139477 prot_P61839 [chloroplast] + 0.00161446 prot_P62095 [chloroplast] + 0.00152104 prot_P62100 [chloroplast] + 0.00138054 prot_P62109 [chloroplast] + 0.00172321 prot_P62113 [chloroplast] => O2, oxygen [chloroplast] + 4 H+, proton [thylakoidLumen] + 2 Plastoquinol-9 [chloroplast] | several | 1.10.3.9 | ATTanz_1_CG10540 and ATTanz_1_CG11030 and ATTanz_1_CG11460 and ATTanz_1_CG12230 and ATTanz_1_1G15490 and ATTanz_1_1G42390 and ATTanz_1_1G59910 and ATTanz_1_1G70640 and ATTanz_1_2G14190 and ATTanz_1_2G29960 and ATTanz_1_3G30260 and ATTanz_1_3G46540 and ATTanz_1_4G28350 and AtCg00070 and AtCg00080 and AtCg00220 and AtCg00270 and AtCg00300 and AtCg00550 and AtCg00560 and AtCg00570 and AtCg00580 and AtCg00690 and AtCg00700 | -
photosystem II | 2 H2O, water [chloroplast] + 4 H+, proton [chloroplast] + 4 Photon [chloroplast] + 2 Plastoquinone-9 [chloroplast] + 0.00847227 prot_G00024 [chloroplast] + 0.00585607 prot_G00137 [chloroplast] + 0.00852701 prot_G00232 [chloroplast] + 0.0043989 prot_G00284 [chloroplast] + 0.00411388 prot_G00503 [chloroplast] + 0.00354605 prot_G00579 [chloroplast] + 0.0105973 prot_G00800 [chloroplast] + 0.00334461 prot_G00816 [chloroplast] + 0.00721216 prot_G01079 [chloroplast] + 0.0170967 prot_G01601 [chloroplast] + 0.0033811 prot_G01684 [chloroplast] + 0.0118793 prot_G01761 [chloroplast] + 0.014829 prot_G01779 [chloroplast] + 0.0144323 prot_P56761 [chloroplast] + 0.00342562 prot_P56779 [chloroplast] + 0.00150243 prot_P56781 [chloroplast] + 0.0025454 prot_P56782 [chloroplast] + 0.00239724 prot_P56790 [chloroplast] + 0.00163125 prot_P60129 [chloroplast] + 0.00139477 prot_P61839 [chloroplast] + 0.00161446 prot_P62095 [chloroplast] + 0.00152104 prot_P62100 [chloroplast] + 0.00138054 prot_P62109 [chloroplast] + 0.00172321 prot_P62113 [chloroplast] => O2, oxygen [chloroplast] + 4 H+, proton [thylakoidLumen] + 2 Plastoquinol-9 [chloroplast] | several | 1.10.3.9 | ATTanz_1_CG10430 and ATTanz_1_CG11030 and ATTanz_1_CG11570 and ATTanz_1_CG12230 and ATTanz_1_1G15490 and ATTanz_1_1G42390 and ATTanz_1_1G59910 and ATTanz_1_1G70640 and ATTanz_1_2G14190 and ATTanz_1_2G29960 and ATTanz_1_3G30260 and ATTanz_1_3G46540 and ATTanz_1_4G28350 and AtCg00070 and AtCg00080 and AtCg00220 and AtCg00270 and AtCg00300 and AtCg00550 and AtCg00560 and AtCg00570 and AtCg00580 and AtCg00690 and AtCg00700 | -
photosystem II | 2 H2O, water [chloroplast] + 4 H+, proton [chloroplast] + 4 Photon [chloroplast] + 2 Plastoquinone-9 [chloroplast] + 0.00847227 prot_G00024 [chloroplast] + 0.00585607 prot_G00137 [chloroplast] + 0.00852701 prot_G00232 [chloroplast] + 0.0043989 prot_G00284 [chloroplast] + 0.00411388 prot_G00503 [chloroplast] + 0.00354605 prot_G00579 [chloroplast] + 0.0105973 prot_G00800 [chloroplast] + 0.00334461 prot_G00816 [chloroplast] + 0.00721216 prot_G01079 [chloroplast] + 0.0266649 prot_G01619 [chloroplast] + 0.0033811 prot_G01664 [chloroplast] + 0.0170967 prot_G01673 [chloroplast] + 0.0118793 prot_G01761 [chloroplast] + 0.0144323 prot_P56761 [chloroplast] + 0.00342562 prot_P56779 [chloroplast] + 0.00150243 prot_P56781 [chloroplast] + 0.0025454 prot_P56782 [chloroplast] + 0.00239724 prot_P56790 [chloroplast] + 0.00163125 prot_P60129 [chloroplast] + 0.00139477 prot_P61839 [chloroplast] + 0.00161446 prot_P62095 [chloroplast] + 0.00152104 prot_P62100 [chloroplast] + 0.00138054 prot_P62109 [chloroplast] + 0.00172321 prot_P62113 [chloroplast] => O2, oxygen [chloroplast] + 4 H+, proton [thylakoidLumen] + 2 Plastoquinol-9 [chloroplast] | several | 1.10.3.9 | ATTanz_1_CG10500 and ATTanz_1_CG11250 and ATTanz_1_CG11260 and ATTanz_1_CG12230 and ATTanz_1_1G15490 and ATTanz_1_1G42390 and ATTanz_1_1G59910 and ATTanz_1_1G70640 and ATTanz_1_2G14190 and ATTanz_1_2G29960 and ATTanz_1_3G30260 and ATTanz_1_3G46540 and ATTanz_1_4G28350 and AtCg00070 and AtCg00080 and AtCg00220 and AtCg00270 and AtCg00300 and AtCg00550 and AtCg00560 and AtCg00570 and AtCg00580 and AtCg00690 and AtCg00700 | -
photosystem II | 2 H2O, water [chloroplast] + 4 H+, proton [chloroplast] + 4 Photon [chloroplast] + 2 Plastoquinone-9 [chloroplast] + 0.00847227 prot_G00024 [chloroplast] + 0.00585607 prot_G00137 [chloroplast] + 0.00852701 prot_G00232 [chloroplast] + 0.0043989 prot_G00284 [chloroplast] + 0.00411388 prot_G00503 [chloroplast] + 0.00354605 prot_G00579 [chloroplast] + 0.0105973 prot_G00800 [chloroplast] + 0.00334461 prot_G00816 [chloroplast] + 0.00721216 prot_G01079 [chloroplast] + 0.0266649 prot_G01619 [chloroplast] + 0.0033811 prot_G01740 [chloroplast] + 0.0118793 prot_G01761 [chloroplast] + 0.0167511 prot_G01767 [chloroplast] + 0.0144323 prot_P56761 [chloroplast] + 0.00342562 prot_P56779 [chloroplast] + 0.00150243 prot_P56781 [chloroplast] + 0.0025454 prot_P56782 [chloroplast] + 0.00239724 prot_P56790 [chloroplast] + 0.00163125 prot_P60129 [chloroplast] + 0.00139477 prot_P61839 [chloroplast] + 0.00161446 prot_P62095 [chloroplast] + 0.00152104 prot_P62100 [chloroplast] + 0.00138054 prot_P62109 [chloroplast] + 0.00172321 prot_P62113 [chloroplast] => O2, oxygen [chloroplast] + 4 H+, proton [thylakoidLumen] + 2 Plastoquinol-9 [chloroplast] | several | 1.10.3.9 | ATTanz_1_CG10500 and ATTanz_1_CG11160 and ATTanz_1_CG11350 and ATTanz_1_CG12230 and ATTanz_1_1G15490 and ATTanz_1_1G42390 and ATTanz_1_1G59910 and ATTanz_1_1G70640 and ATTanz_1_2G14190 and ATTanz_1_2G29960 and ATTanz_1_3G30260 and ATTanz_1_3G46540 and ATTanz_1_4G28350 and AtCg00070 and AtCg00080 and AtCg00220 and AtCg00270 and AtCg00300 and AtCg00550 and AtCg00560 and AtCg00570 and AtCg00580 and AtCg00690 and AtCg00700 | -
photosystem II | 2 H2O, water [chloroplast] + 4 H+, proton [chloroplast] + 4 Photon [chloroplast] + 2 Plastoquinone-9 [chloroplast] + 0.00847227 prot_G00024 [chloroplast] + 0.00585607 prot_G00137 [chloroplast] + 0.00852701 prot_G00232 [chloroplast] + 0.0043989 prot_G00284 [chloroplast] + 0.00411388 prot_G00503 [chloroplast] + 0.00354605 prot_G00579 [chloroplast] + 0.0105973 prot_G00800 [chloroplast] + 0.00334461 prot_G00816 [chloroplast] + 0.00721216 prot_G01079 [chloroplast] + 0.0266649 prot_G01619 [chloroplast] + 0.0170967 prot_G01717 [chloroplast] + 0.0118793 prot_G01761 [chloroplast] + 0.0033811 prot_G01765 [chloroplast] + 0.0144323 prot_P56761 [chloroplast] + 0.00342562 prot_P56779 [chloroplast] + 0.00150243 prot_P56781 [chloroplast] + 0.0025454 prot_P56782 [chloroplast] + 0.00239724 prot_P56790 [chloroplast] + 0.00163125 prot_P60129 [chloroplast] + 0.00139477 prot_P61839 [chloroplast] + 0.00161446 prot_P62095 [chloroplast] + 0.00152104 prot_P62100 [chloroplast] + 0.00138054 prot_P62109 [chloroplast] + 0.00172321 prot_P62113 [chloroplast] => O2, oxygen [chloroplast] + 4 H+, proton [thylakoidLumen] + 2 Plastoquinol-9 [chloroplast] | several | 1.10.3.9 | ATTanz_1_CG10500 and ATTanz_1_CG11150 and ATTanz_1_CG11360 and ATTanz_1_CG12230 and ATTanz_1_1G15490 and ATTanz_1_1G42390 and ATTanz_1_1G59910 and ATTanz_1_1G70640 and ATTanz_1_2G14190 and ATTanz_1_2G29960 and ATTanz_1_3G30260 and ATTanz_1_3G46540 and ATTanz_1_4G28350 and AtCg00070 and AtCg00080 and AtCg00220 and AtCg00270 and AtCg00300 and AtCg00550 and AtCg00560 and AtCg00570 and AtCg00580 and AtCg00690 and AtCg00700 | -
photosystem II | 2 H2O, water [chloroplast] + 4 H+, proton [chloroplast] + 4 Photon [chloroplast] + 2 Plastoquinone-9 [chloroplast] + 0.00847227 prot_G00024 [chloroplast] + 0.00585607 prot_G00137 [chloroplast] + 0.00852701 prot_G00232 [chloroplast] + 0.0043989 prot_G00284 [chloroplast] + 0.00411388 prot_G00503 [chloroplast] + 0.00354605 prot_G00579 [chloroplast] + 0.0105973 prot_G00800 [chloroplast] + 0.00334461 prot_G00816 [chloroplast] + 0.00721216 prot_G01079 [chloroplast] + 0.0170967 prot_G01673 [chloroplast] + 0.0266649 prot_G01696 [chloroplast] + 0.0033811 prot_G01740 [chloroplast] + 0.0118793 prot_G01761 [chloroplast] + 0.0144323 prot_P56761 [chloroplast] + 0.00342562 prot_P56779 [chloroplast] + 0.00150243 prot_P56781 [chloroplast] + 0.0025454 prot_P56782 [chloroplast] + 0.00239724 prot_P56790 [chloroplast] + 0.00163125 prot_P60129 [chloroplast] + 0.00139477 prot_P61839 [chloroplast] + 0.00161446 prot_P62095 [chloroplast] + 0.00152104 prot_P62100 [chloroplast] + 0.00138054 prot_P62109 [chloroplast] + 0.00172321 prot_P62113 [chloroplast] => O2, oxygen [chloroplast] + 4 H+, proton [thylakoidLumen] + 2 Plastoquinol-9 [chloroplast] | several | 1.10.3.9 | ATTanz_1_CG10590 and ATTanz_1_CG11160 and ATTanz_1_CG11250 and ATTanz_1_CG12230 and ATTanz_1_1G15490 and ATTanz_1_1G42390 and ATTanz_1_1G59910 and ATTanz_1_1G70640 and ATTanz_1_2G14190 and ATTanz_1_2G29960 and ATTanz_1_3G30260 and ATTanz_1_3G46540 and ATTanz_1_4G28350 and AtCg00070 and AtCg00080 and AtCg00220 and AtCg00270 and AtCg00300 and AtCg00550 and AtCg00560 and AtCg00570 and AtCg00580 and AtCg00690 and AtCg00700 | -
photosystem II | 2 H2O, water [chloroplast] + 4 H+, proton [chloroplast] + 4 Photon [chloroplast] + 2 Plastoquinone-9 [chloroplast] + 0.00847227 prot_G00024 [chloroplast] + 0.00585607 prot_G00137 [chloroplast] + 0.00852701 prot_G00232 [chloroplast] + 0.0043989 prot_G00284 [chloroplast] + 0.00411388 prot_G00503 [chloroplast] + 0.00354605 prot_G00579 [chloroplast] + 0.0105973 prot_G00800 [chloroplast] + 0.00334461 prot_G00816 [chloroplast] + 0.00721216 prot_G01079 [chloroplast] + 0.0033811 prot_G01664 [chloroplast] + 0.0266649 prot_G01696 [chloroplast] + 0.0170967 prot_G01717 [chloroplast] + 0.0118793 prot_G01761 [chloroplast] + 0.0144323 prot_P56761 [chloroplast] + 0.00342562 prot_P56779 [chloroplast] + 0.00150243 prot_P56781 [chloroplast] + 0.0025454 prot_P56782 [chloroplast] + 0.00239724 prot_P56790 [chloroplast] + 0.00163125 prot_P60129 [chloroplast] + 0.00139477 prot_P61839 [chloroplast] + 0.00161446 prot_P62095 [chloroplast] + 0.00152104 prot_P62100 [chloroplast] + 0.00138054 prot_P62109 [chloroplast] + 0.00172321 prot_P62113 [chloroplast] => O2, oxygen [chloroplast] + 4 H+, proton [thylakoidLumen] + 2 Plastoquinol-9 [chloroplast] | several | 1.10.3.9 | ATTanz_1_CG10590 and ATTanz_1_CG11150 and ATTanz_1_CG11260 and ATTanz_1_CG12230 and ATTanz_1_1G15490 and ATTanz_1_1G42390 and ATTanz_1_1G59910 and ATTanz_1_1G70640 and ATTanz_1_2G14190 and ATTanz_1_2G29960 and ATTanz_1_3G30260 and ATTanz_1_3G46540 and ATTanz_1_4G28350 and AtCg00070 and AtCg00080 and AtCg00220 and AtCg00270 and AtCg00300 and AtCg00550 and AtCg00560 and AtCg00570 and AtCg00580 and AtCg00690 and AtCg00700 | -
photosystem II | 2 H2O, water [chloroplast] + 4 H+, proton [chloroplast] + 4 Photon [chloroplast] + 2 Plastoquinone-9 [chloroplast] + 0.00847227 prot_G00024 [chloroplast] + 0.00585607 prot_G00137 [chloroplast] + 0.00852701 prot_G00232 [chloroplast] + 0.0043989 prot_G00284 [chloroplast] + 0.00411388 prot_G00503 [chloroplast] + 0.00354605 prot_G00579 [chloroplast] + 0.0105973 prot_G00800 [chloroplast] + 0.00334461 prot_G00816 [chloroplast] + 0.00721216 prot_G01079 [chloroplast] + 0.0266649 prot_G01619 [chloroplast] + 0.0170967 prot_G01639 [chloroplast] + 0.0033811 prot_G01684 [chloroplast] + 0.0118793 prot_G01761 [chloroplast] + 0.0144323 prot_P56761 [chloroplast] + 0.00342562 prot_P56779 [chloroplast] + 0.00150243 prot_P56781 [chloroplast] + 0.0025454 prot_P56782 [chloroplast] + 0.00239724 prot_P56790 [chloroplast] + 0.00163125 prot_P60129 [chloroplast] + 0.00139477 prot_P61839 [chloroplast] + 0.00161446 prot_P62095 [chloroplast] + 0.00152104 prot_P62100 [chloroplast] + 0.00138054 prot_P62109 [chloroplast] + 0.00172321 prot_P62113 [chloroplast] => O2, oxygen [chloroplast] + 4 H+, proton [thylakoidLumen] + 2 Plastoquinol-9 [chloroplast] | several | 1.10.3.9 | ATTanz_1_CG10500 and ATTanz_1_CG10930 and ATTanz_1_CG11570 and ATTanz_1_CG12230 and ATTanz_1_1G15490 and ATTanz_1_1G42390 and ATTanz_1_1G59910 and ATTanz_1_1G70640 and ATTanz_1_2G14190 and ATTanz_1_2G29960 and ATTanz_1_3G30260 and ATTanz_1_3G46540 and ATTanz_1_4G28350 and AtCg00070 and AtCg00080 and AtCg00220 and AtCg00270 and AtCg00300 and AtCg00550 and AtCg00560 and AtCg00570 and AtCg00580 and AtCg00690 and AtCg00700 | -
photosystem II | 2 H2O, water [chloroplast] + 4 H+, proton [chloroplast] + 4 Photon [chloroplast] + 2 Plastoquinone-9 [chloroplast] + 0.00847227 prot_G00024 [chloroplast] + 0.00585607 prot_G00137 [chloroplast] + 0.00852701 prot_G00232 [chloroplast] + 0.0043989 prot_G00284 [chloroplast] + 0.00411388 prot_G00503 [chloroplast] + 0.00354605 prot_G00579 [chloroplast] + 0.00334461 prot_G00816 [chloroplast] + 0.00721216 prot_G01079 [chloroplast] + 0.0106338 prot_G01365 [chloroplast] + 0.0118793 prot_G01589 [chloroplast] + 0.0266649 prot_G01698 [chloroplast] + 0.0033811 prot_G01722 [chloroplast] + 0.0167511 prot_G01767 [chloroplast] + 0.0144323 prot_P56761 [chloroplast] + 0.00342562 prot_P56779 [chloroplast] + 0.00150243 prot_P56781 [chloroplast] + 0.0025454 prot_P56782 [chloroplast] + 0.00239724 prot_P56790 [chloroplast] + 0.00163125 prot_P60129 [chloroplast] + 0.00139477 prot_P61839 [chloroplast] + 0.00161446 prot_P62095 [chloroplast] + 0.00152104 prot_P62100 [chloroplast] + 0.00138054 prot_P62109 [chloroplast] + 0.00172321 prot_P62113 [chloroplast] => O2, oxygen [chloroplast] + 4 H+, proton [thylakoidLumen] + 2 Plastoquinol-9 [chloroplast] | several | 1.10.3.9 | ATTanz_1_CG10300 and ATTanz_1_CG10540 and ATTanz_1_CG11350 and ATTanz_1_CG11460 and ATTanz_1_1G15490 and ATTanz_1_1G42390 and ATTanz_1_1G59910 and ATTanz_1_1G70640 and ATTanz_1_2G14190 and ATTanz_1_2G29960 and ATTanz_1_3G30260 and ATTanz_1_4G28350 and ATTanz_1_5G66040 and AtCg00070 and AtCg00080 and AtCg00220 and AtCg00270 and AtCg00300 and AtCg00550 and AtCg00560 and AtCg00570 and AtCg00580 and AtCg00690 and AtCg00700 | -
photosystem II | 2 H2O, water [chloroplast] + 4 H+, proton [chloroplast] + 4 Photon [chloroplast] + 2 Plastoquinone-9 [chloroplast] + 0.00847227 prot_G00024 [chloroplast] + 0.00585607 prot_G00137 [chloroplast] + 0.00852701 prot_G00232 [chloroplast] + 0.0043989 prot_G00284 [chloroplast] + 0.00411388 prot_G00503 [chloroplast] + 0.00354605 prot_G00579 [chloroplast] + 0.0105973 prot_G00800 [chloroplast] + 0.00334461 prot_G00816 [chloroplast] + 0.00721216 prot_G01079 [chloroplast] + 0.0266649 prot_G01619 [chloroplast] + 0.0033811 prot_G01636 [chloroplast] + 0.0170967 prot_G01731 [chloroplast] + 0.0118793 prot_G01761 [chloroplast] + 0.0144323 prot_P56761 [chloroplast] + 0.00342562 prot_P56779 [chloroplast] + 0.00150243 prot_P56781 [chloroplast] + 0.0025454 prot_P56782 [chloroplast] + 0.00239724 prot_P56790 [chloroplast] + 0.00163125 prot_P60129 [chloroplast] + 0.00139477 prot_P61839 [chloroplast] + 0.00161446 prot_P62095 [chloroplast] + 0.00152104 prot_P62100 [chloroplast] + 0.00138054 prot_P62109 [chloroplast] + 0.00172321 prot_P62113 [chloroplast] => O2, oxygen [chloroplast] + 4 H+, proton [thylakoidLumen] + 2 Plastoquinol-9 [chloroplast] | several | 1.10.3.9 | ATTanz_1_CG10500 and ATTanz_1_CG11040 and ATTanz_1_CG11450 and ATTanz_1_CG12230 and ATTanz_1_1G15490 and ATTanz_1_1G42390 and ATTanz_1_1G59910 and ATTanz_1_1G70640 and ATTanz_1_2G14190 and ATTanz_1_2G29960 and ATTanz_1_3G30260 and ATTanz_1_3G46540 and ATTanz_1_4G28350 and AtCg00070 and AtCg00080 and AtCg00220 and AtCg00270 and AtCg00300 and AtCg00550 and AtCg00560 and AtCg00570 and AtCg00580 and AtCg00690 and AtCg00700 | -
photosystem II | 2 H2O, water [chloroplast] + 4 H+, proton [chloroplast] + 4 Photon [chloroplast] + 2 Plastoquinone-9 [chloroplast] + 0.00847227 prot_G00024 [chloroplast] + 0.00585607 prot_G00137 [chloroplast] + 0.00852701 prot_G00232 [chloroplast] + 0.0043989 prot_G00284 [chloroplast] + 0.00411388 prot_G00503 [chloroplast] + 0.00354605 prot_G00579 [chloroplast] + 0.0105973 prot_G00800 [chloroplast] + 0.00334461 prot_G00816 [chloroplast] + 0.00721216 prot_G01079 [chloroplast] + 0.0170967 prot_G01601 [chloroplast] + 0.0266649 prot_G01619 [chloroplast] + 0.0033811 prot_G01722 [chloroplast] + 0.0118793 prot_G01761 [chloroplast] + 0.0144323 prot_P56761 [chloroplast] + 0.00342562 prot_P56779 [chloroplast] + 0.00150243 prot_P56781 [chloroplast] + 0.0025454 prot_P56782 [chloroplast] + 0.00239724 prot_P56790 [chloroplast] + 0.00163125 prot_P60129 [chloroplast] + 0.00139477 prot_P61839 [chloroplast] + 0.00161446 prot_P62095 [chloroplast] + 0.00152104 prot_P62100 [chloroplast] + 0.00138054 prot_P62109 [chloroplast] + 0.00172321 prot_P62113 [chloroplast] => O2, oxygen [chloroplast] + 4 H+, proton [thylakoidLumen] + 2 Plastoquinol-9 [chloroplast] | several | 1.10.3.9 | ATTanz_1_CG10500 and ATTanz_1_CG11030 and ATTanz_1_CG11460 and ATTanz_1_CG12230 and ATTanz_1_1G15490 and ATTanz_1_1G42390 and ATTanz_1_1G59910 and ATTanz_1_1G70640 and ATTanz_1_2G14190 and ATTanz_1_2G29960 and ATTanz_1_3G30260 and ATTanz_1_3G46540 and ATTanz_1_4G28350 and AtCg00070 and AtCg00080 and AtCg00220 and AtCg00270 and AtCg00300 and AtCg00550 and AtCg00560 and AtCg00570 and AtCg00580 and AtCg00690 and AtCg00700 | -
photosystem II | 2 H2O, water [chloroplast] + 4 H+, proton [chloroplast] + 4 Photon [chloroplast] + 2 Plastoquinone-9 [chloroplast] + 0.00847227 prot_G00024 [chloroplast] + 0.00585607 prot_G00137 [chloroplast] + 0.00852701 prot_G00232 [chloroplast] + 0.0043989 prot_G00284 [chloroplast] + 0.00411388 prot_G00503 [chloroplast] + 0.00354605 prot_G00579 [chloroplast] + 0.0105973 prot_G00800 [chloroplast] + 0.00334461 prot_G00816 [chloroplast] + 0.00721216 prot_G01079 [chloroplast] + 0.0033811 prot_G01636 [chloroplast] + 0.0266649 prot_G01696 [chloroplast] + 0.0118793 prot_G01761 [chloroplast] + 0.0167511 prot_G01767 [chloroplast] + 0.0144323 prot_P56761 [chloroplast] + 0.00342562 prot_P56779 [chloroplast] + 0.00150243 prot_P56781 [chloroplast] + 0.0025454 prot_P56782 [chloroplast] + 0.00239724 prot_P56790 [chloroplast] + 0.00163125 prot_P60129 [chloroplast] + 0.00139477 prot_P61839 [chloroplast] + 0.00161446 prot_P62095 [chloroplast] + 0.00152104 prot_P62100 [chloroplast] + 0.00138054 prot_P62109 [chloroplast] + 0.00172321 prot_P62113 [chloroplast] => O2, oxygen [chloroplast] + 4 H+, proton [thylakoidLumen] + 2 Plastoquinol-9 [chloroplast] | several | 1.10.3.9 | ATTanz_1_CG10590 and ATTanz_1_CG11040 and ATTanz_1_CG11350 and ATTanz_1_CG12230 and ATTanz_1_1G15490 and ATTanz_1_1G42390 and ATTanz_1_1G59910 and ATTanz_1_1G70640 and ATTanz_1_2G14190 and ATTanz_1_2G29960 and ATTanz_1_3G30260 and ATTanz_1_3G46540 and ATTanz_1_4G28350 and AtCg00070 and AtCg00080 and AtCg00220 and AtCg00270 and AtCg00300 and AtCg00550 and AtCg00560 and AtCg00570 and AtCg00580 and AtCg00690 and AtCg00700 | -
photosystem II | 2 H2O, water [chloroplast] + 4 H+, proton [chloroplast] + 4 Photon [chloroplast] + 2 Plastoquinone-9 [chloroplast] + 0.00847227 prot_G00024 [chloroplast] + 0.00585607 prot_G00137 [chloroplast] + 0.00852701 prot_G00232 [chloroplast] + 0.0043989 prot_G00284 [chloroplast] + 0.00411388 prot_G00503 [chloroplast] + 0.00354605 prot_G00579 [chloroplast] + 0.0105973 prot_G00800 [chloroplast] + 0.00334461 prot_G00816 [chloroplast] + 0.00721216 prot_G01079 [chloroplast] + 0.0170967 prot_G01601 [chloroplast] + 0.0266649 prot_G01696 [chloroplast] + 0.0118793 prot_G01761 [chloroplast] + 0.0033811 prot_G01765 [chloroplast] + 0.0144323 prot_P56761 [chloroplast] + 0.00342562 prot_P56779 [chloroplast] + 0.00150243 prot_P56781 [chloroplast] + 0.0025454 prot_P56782 [chloroplast] + 0.00239724 prot_P56790 [chloroplast] + 0.00163125 prot_P60129 [chloroplast] + 0.00139477 prot_P61839 [chloroplast] + 0.00161446 prot_P62095 [chloroplast] + 0.00152104 prot_P62100 [chloroplast] + 0.00138054 prot_P62109 [chloroplast] + 0.00172321 prot_P62113 [chloroplast] => O2, oxygen [chloroplast] + 4 H+, proton [thylakoidLumen] + 2 Plastoquinol-9 [chloroplast] | several | 1.10.3.9 | ATTanz_1_CG10590 and ATTanz_1_CG11030 and ATTanz_1_CG11360 and ATTanz_1_CG12230 and ATTanz_1_1G15490 and ATTanz_1_1G42390 and ATTanz_1_1G59910 and ATTanz_1_1G70640 and ATTanz_1_2G14190 and ATTanz_1_2G29960 and ATTanz_1_3G30260 and ATTanz_1_3G46540 and ATTanz_1_4G28350 and AtCg00070 and AtCg00080 and AtCg00220 and AtCg00270 and AtCg00300 and AtCg00550 and AtCg00560 and AtCg00570 and AtCg00580 and AtCg00690 and AtCg00700 | -
photosystem II | 2 H2O, water [chloroplast] + 4 H+, proton [chloroplast] + 4 Photon [chloroplast] + 2 Plastoquinone-9 [chloroplast] + 0.00847227 prot_G00024 [chloroplast] + 0.00585607 prot_G00137 [chloroplast] + 0.00852701 prot_G00232 [chloroplast] + 0.0043989 prot_G00284 [chloroplast] + 0.00411388 prot_G00503 [chloroplast] + 0.00354605 prot_G00579 [chloroplast] + 0.0105973 prot_G00800 [chloroplast] + 0.00334461 prot_G00816 [chloroplast] + 0.00721216 prot_G01079 [chloroplast] + 0.0033811 prot_G01568 [chloroplast] + 0.0266649 prot_G01696 [chloroplast] + 0.0170967 prot_G01731 [chloroplast] + 0.0118793 prot_G01761 [chloroplast] + 0.0144323 prot_P56761 [chloroplast] + 0.00342562 prot_P56779 [chloroplast] + 0.00150243 prot_P56781 [chloroplast] + 0.0025454 prot_P56782 [chloroplast] + 0.00239724 prot_P56790 [chloroplast] + 0.00163125 prot_P60129 [chloroplast] + 0.00139477 prot_P61839 [chloroplast] + 0.00161446 prot_P62095 [chloroplast] + 0.00152104 prot_P62100 [chloroplast] + 0.00138054 prot_P62109 [chloroplast] + 0.00172321 prot_P62113 [chloroplast] => O2, oxygen [chloroplast] + 4 H+, proton [thylakoidLumen] + 2 Plastoquinol-9 [chloroplast] | several | 1.10.3.9 | ATTanz_1_CG10590 and ATTanz_1_CG10940 and ATTanz_1_CG11450 and ATTanz_1_CG12230 and ATTanz_1_1G15490 and ATTanz_1_1G42390 and ATTanz_1_1G59910 and ATTanz_1_1G70640 and ATTanz_1_2G14190 and ATTanz_1_2G29960 and ATTanz_1_3G30260 and ATTanz_1_3G46540 and ATTanz_1_4G28350 and AtCg00070 and AtCg00080 and AtCg00220 and AtCg00270 and AtCg00300 and AtCg00550 and AtCg00560 and AtCg00570 and AtCg00580 and AtCg00690 and AtCg00700 | -
photosystem II | 2 H2O, water [chloroplast] + 4 H+, proton [chloroplast] + 4 Photon [chloroplast] + 2 Plastoquinone-9 [chloroplast] + 0.00847227 prot_G00024 [chloroplast] + 0.00585607 prot_G00137 [chloroplast] + 0.00852701 prot_G00232 [chloroplast] + 0.0043989 prot_G00284 [chloroplast] + 0.00411388 prot_G00503 [chloroplast] + 0.00354605 prot_G00579 [chloroplast] + 0.0105973 prot_G00800 [chloroplast] + 0.00334461 prot_G00816 [chloroplast] + 0.00721216 prot_G01079 [chloroplast] + 0.0170967 prot_G01639 [chloroplast] + 0.0266649 prot_G01696 [chloroplast] + 0.0033811 prot_G01722 [chloroplast] + 0.0118793 prot_G01761 [chloroplast] + 0.0144323 prot_P56761 [chloroplast] + 0.00342562 prot_P56779 [chloroplast] + 0.00150243 prot_P56781 [chloroplast] + 0.0025454 prot_P56782 [chloroplast] + 0.00239724 prot_P56790 [chloroplast] + 0.00163125 prot_P60129 [chloroplast] + 0.00139477 prot_P61839 [chloroplast] + 0.00161446 prot_P62095 [chloroplast] + 0.00152104 prot_P62100 [chloroplast] + 0.00138054 prot_P62109 [chloroplast] + 0.00172321 prot_P62113 [chloroplast] => O2, oxygen [chloroplast] + 4 H+, proton [thylakoidLumen] + 2 Plastoquinol-9 [chloroplast] | several | 1.10.3.9 | ATTanz_1_CG10590 and ATTanz_1_CG10930 and ATTanz_1_CG11460 and ATTanz_1_CG12230 and ATTanz_1_1G15490 and ATTanz_1_1G42390 and ATTanz_1_1G59910 and ATTanz_1_1G70640 and ATTanz_1_2G14190 and ATTanz_1_2G29960 and ATTanz_1_3G30260 and ATTanz_1_3G46540 and ATTanz_1_4G28350 and AtCg00070 and AtCg00080 and AtCg00220 and AtCg00270 and AtCg00300 and AtCg00550 and AtCg00560 and AtCg00570 and AtCg00580 and AtCg00690 and AtCg00700 | -
photosystem II | 2 H2O, water [chloroplast] + 4 H+, proton [chloroplast] + 4 Photon [chloroplast] + 2 Plastoquinone-9 [chloroplast] + 0.00847227 prot_G00024 [chloroplast] + 0.00585607 prot_G00137 [chloroplast] + 0.00852701 prot_G00232 [chloroplast] + 0.0043989 prot_G00284 [chloroplast] + 0.00411388 prot_G00503 [chloroplast] + 0.00354605 prot_G00579 [chloroplast] + 0.0105973 prot_G00800 [chloroplast] + 0.00334461 prot_G00816 [chloroplast] + 0.00721216 prot_G01079 [chloroplast] + 0.0170967 prot_G01673 [chloroplast] + 0.0266649 prot_G01698 [chloroplast] + 0.0033811 prot_G01740 [chloroplast] + 0.0118793 prot_G01761 [chloroplast] + 0.0144323 prot_P56761 [chloroplast] + 0.00342562 prot_P56779 [chloroplast] + 0.00150243 prot_P56781 [chloroplast] + 0.0025454 prot_P56782 [chloroplast] + 0.00239724 prot_P56790 [chloroplast] + 0.00163125 prot_P60129 [chloroplast] + 0.00139477 prot_P61839 [chloroplast] + 0.00161446 prot_P62095 [chloroplast] + 0.00152104 prot_P62100 [chloroplast] + 0.00138054 prot_P62109 [chloroplast] + 0.00172321 prot_P62113 [chloroplast] => O2, oxygen [chloroplast] + 4 H+, proton [thylakoidLumen] + 2 Plastoquinol-9 [chloroplast] | several | 1.10.3.9 | ATTanz_1_CG10540 and ATTanz_1_CG11160 and ATTanz_1_CG11250 and ATTanz_1_CG12230 and ATTanz_1_1G15490 and ATTanz_1_1G42390 and ATTanz_1_1G59910 and ATTanz_1_1G70640 and ATTanz_1_2G14190 and ATTanz_1_2G29960 and ATTanz_1_3G30260 and ATTanz_1_3G46540 and ATTanz_1_4G28350 and AtCg00070 and AtCg00080 and AtCg00220 and AtCg00270 and AtCg00300 and AtCg00550 and AtCg00560 and AtCg00570 and AtCg00580 and AtCg00690 and AtCg00700 | -
photosystem II | 2 H2O, water [chloroplast] + 4 H+, proton [chloroplast] + 4 Photon [chloroplast] + 2 Plastoquinone-9 [chloroplast] + 0.00847227 prot_G00024 [chloroplast] + 0.00585607 prot_G00137 [chloroplast] + 0.00852701 prot_G00232 [chloroplast] + 0.0043989 prot_G00284 [chloroplast] + 0.00411388 prot_G00503 [chloroplast] + 0.00354605 prot_G00579 [chloroplast] + 0.0105973 prot_G00800 [chloroplast] + 0.00334461 prot_G00816 [chloroplast] + 0.00721216 prot_G01079 [chloroplast] + 0.0033811 prot_G01664 [chloroplast] + 0.0266649 prot_G01698 [chloroplast] + 0.0170967 prot_G01717 [chloroplast] + 0.0118793 prot_G01761 [chloroplast] + 0.0144323 prot_P56761 [chloroplast] + 0.00342562 prot_P56779 [chloroplast] + 0.00150243 prot_P56781 [chloroplast] + 0.0025454 prot_P56782 [chloroplast] + 0.00239724 prot_P56790 [chloroplast] + 0.00163125 prot_P60129 [chloroplast] + 0.00139477 prot_P61839 [chloroplast] + 0.00161446 prot_P62095 [chloroplast] + 0.00152104 prot_P62100 [chloroplast] + 0.00138054 prot_P62109 [chloroplast] + 0.00172321 prot_P62113 [chloroplast] => O2, oxygen [chloroplast] + 4 H+, proton [thylakoidLumen] + 2 Plastoquinol-9 [chloroplast] | several | 1.10.3.9 | ATTanz_1_CG10540 and ATTanz_1_CG11150 and ATTanz_1_CG11260 and ATTanz_1_CG12230 and ATTanz_1_1G15490 and ATTanz_1_1G42390 and ATTanz_1_1G59910 and ATTanz_1_1G70640 and ATTanz_1_2G14190 and ATTanz_1_2G29960 and ATTanz_1_3G30260 and ATTanz_1_3G46540 and ATTanz_1_4G28350 and AtCg00070 and AtCg00080 and AtCg00220 and AtCg00270 and AtCg00300 and AtCg00550 and AtCg00560 and AtCg00570 and AtCg00580 and AtCg00690 and AtCg00700 | -

Subsystem: Lightreactions